A KEGG organism pathway
Organism: Rhodococcus erythropolis BG43 (Prokaryotes > Bacteria > Actinomycetota > Rhodococcus)
Genes are placed on KEGG's reference pathway by orthology. The organism may not use every step.
Only part of this genome's gene assignments is listed here.

[Reactions]
* L-Selenocysteine => L-Alanine + Hydrogen selenide. L-Selenocysteine + Reduced acceptor <=> Hydrogen selenide + L-Alanine + Acceptor (R03599, EC 4.4.1.16). Catalysed by cysteine desulfurase / selenocysteine lyase: XU06_14225, XU06_20425.
* Selenate => Adenylyl selenate. ATP + Selenate <=> Diphosphate + Adenylyl selenate (R04929, EC 2.7.7.4). Catalysed by bifunctional enzyme CysN/CysC: XU06_00650, XU06_08135, XU06_18465; sulfate adenylyltransferase subunit 1: XU06_17500; sulfate adenylyltransferase subunit 2: XU06_00655, XU06_08130, XU06_17495, XU06_18470.
* Se-Methyl-L-selenocysteine => Methaneselenol. Se-Methyl-L-selenocysteine + H2O <=> Pyruvate + Ammonia + Methaneselenol (R09366, EC 4.4.1.1). Catalysed by cystathionine gamma-lyase: XU06_11550.
* L-Selenocysteine => L-Selenocystathionine. O-Phosphorylhomoserine + L-Selenocysteine <=> L-Selenocystathionine + Orthophosphate (R04944, EC 2.5.1.48). Catalysed by cystathionine gamma-synthase: XU06_20120.
* Selenohomocysteine => L-Selenomethionine. Selenohomocysteine + 5-Methyltetrahydropteroyltri-L-glutamate <=> L-Selenomethionine + Tetrahydropteroyltri-L-glutamate (R09365, EC 2.1.1.13, 2.1.1.14). Catalysed by 5-methyltetrahydrofolate--homocysteine methyltransferase: XU06_14875, XU06_31460; 5-methyltetrahydropteroyltriglutamate--homocysteine methyltransferase: XU06_07735, XU06_22380.
* L-Selenomethionine => Methaneselenol. L-Selenomethionine + H2O <=> Methaneselenol + Ammonia + 2-Oxobutanoate (R04770, EC 4.4.1.1). Catalysed by cystathionine gamma-lyase: XU06_11550.
* L-Selenomethionine => Selenomethionyl-tRNA(Met). ATP + L-Selenomethionine + tRNA(Met) <=> AMP + Diphosphate + Selenomethionyl-tRNA(Met) (R04773, EC 6.1.1.10). Catalysed by methionyl-tRNA synthetase: XU06_20655.
* L-Selenocysteine => L-Selenocystathionine. O-Succinyl-L-homoserine + L-Selenocysteine <=> L-Selenocystathionine + Succinate (R04946, EC 2.5.1.48). Catalysed by cystathionine gamma-synthase: XU06_20120.
* Selenate => Selenite. Selenite + H2O + Ferricytochrome c <=> Selenate + Ferrocytochrome c (R07229, EC 1.97.1.9). Catalysed by putative selenate reductase molybdopterin-binding subunit: XU06_15865.
* Selenite => Hydrogen selenide. Hydrogen selenide + 3 NADP+ + 3 H2O <=> Selenite + 3 NADPH + 5 H+ (R03596, EC 1.8.1.9). Catalysed by thioredoxin reductase (NADPH): XU06_18830, XU06_29220.
* Methylselenic acid => Methaneselenol. 2 NADPH + 2 H+ + Methylselenic acid <=> 2 NADP+ + 2 H2O + Methaneselenol (R09372, EC 1.8.1.9). Catalysed by thioredoxin reductase (NADPH): XU06_18830, XU06_29220.

Name of this pathway: Selenocompound metabolism - Rhodococcus erythropolis BG43
KEGG pathway reb00450
Class: Metabolism > Metabolism of other amino acids
